One subsystem of iEcSMS35_1347 (pascalaldo/bigg_models_data), a genome-scale metabolic model of an organism or community that the file does not name: 41 reactions and 40 genes.
The model file names no subsystems; reactions are grouped by the subsystem or pathway that their identifiers have in BiGG, VMH, KEGG or MetaCyc, so a group may be only a fragment of its pathway.

- N2-Acetyl-L-ornithine + H2O -> Acetate + Ornithine in the cytosol. acetylornithine deacetylase (EC 3.5.1.14, 3.5.1.16), encoded by EcSMS35_4404.
- Carbamoyl phosphate + Ornithine <-> L-Citrulline + H+ + Phosphate in the cytosol. ornithine carbamoyltransferase (EC 2.1.3.3), encoded by EcSMS35_4734.
- L-Aspartate + ATP + L-Citrulline -> AMP + N(omega)-(L-Arginino)succinate + H+ + Diphosphate in the cytosol. argininosuccinate synthase (EC 6.3.4.5), encoded by EcSMS35_3468.
- N(omega)-(L-Arginino)succinate <-> L-Arginine + Fumarate in the cytosol. argininosuccinate lyase (EC 4.3.2.1), encoded by EcSMS35_4407.
- L-Arginine + H+ -> Agmatine + CO2 in the cytosol. arginine decarboxylase (EC 4.1.1.19), encoded by EcSMS35_4583.
- Agmatine + H2O -> Putrescine + Urea in the cytosol. agmatinase (EC 3.5.3.11), encoded by EcSMS35_3079.
- 2-Oxoglutarate + Putrescine -> 4-Aminobutanal + L-Glutamate in the cytosol. Putrescine Transaminase (EC 2.6.1.29, 2.6.1.82), encoded by EcSMS35_3367.
- 4-Aminobutanal + H2O + Nicotinamide adenine dinucleotide -> 4-Aminobutanoate + 2 H+ + Nicotinamide adenine dinucleotide - reduced in the cytosol. Aminobutyraldehyde dehydrogenase (EC 1.2.1.-, 1.2.1.19, 1.2.1.3), encoded by EcSMS35_1729.
- 4-Aminobutanoate + 2-Oxoglutarate -> L-Glutamate + Succinic semialdehyde in the cytosol. 4-aminobutyrate transaminase (EC 2.6.1.19), encoded by EcSMS35_2782 or EcSMS35_1820.
- Acetyl-CoA + L-Glutamate -> N-Acetyl-L-glutamate + Coenzyme A + H+ in the cytosol. N-acetylglutamate synthase (EC 2.3.1.1), encoded by EcSMS35_2965.
- N-Acetyl-L-glutamate + ATP -> N-Acetyl-L-glutamyl 5-phosphate + ADP in the cytosol. acetylglutamate kinase (EC 2.7.2.8), encoded by EcSMS35_4406.
- N-Acetyl-L-glutamate 5-semialdehyde + Nicotinamide adenine dinucleotide phosphate + Phosphate <-> N-Acetyl-L-glutamyl 5-phosphate + H+ + Nicotinamide adenine dinucleotide phosphate - reduced in the cytosol. N-acetyl-g-glutamyl-phosphate reductase (EC 1.2.1.38), encoded by EcSMS35_4405.
- N2-Acetyl-L-ornithine + 2-Oxoglutarate <-> N-Acetyl-L-glutamate 5-semialdehyde + L-Glutamate in the cytosol. acetylornithine transaminase (EC 2.6.1.11), encoded by EcSMS35_1443 or EcSMS35_3641.
- N-Acetyl-L-glutamate 5-semialdehyde + H2O -> Acetate + L-Glutamate 5-semialdehyde in the cytosol. N-acetylornithine deacetylase, encoded by EcSMS35_4404.
- L-Glutamate 5-semialdehyde -> 1-Pyrroline-5-carboxylate + H2O + H+ in the cytosol. L-glutamate 5-semialdehyde dehydratase (spontaneous), spontaneous (no gene).
- 1-Pyrroline-5-carboxylate + 2 H2O + Nicotinamide adenine dinucleotide -> L-Glutamate + H+ + Nicotinamide adenine dinucleotide - reduced in the cytosol. 1-pyrroline-5-carboxylate dehydrogenase (EC 1.2.1.88, 1.5.1.12), encoded by EcSMS35_2111.
- ATP + L-Glutamate -> ADP + L-Glutamate 5-phosphate in the cytosol. glutamate 5-kinase (EC 2.7.2.11), encoded by EcSMS35_0296.
- L-Glutamate 5-phosphate + H+ + Nicotinamide adenine dinucleotide phosphate - reduced -> L-Glutamate 5-semialdehyde + Nicotinamide adenine dinucleotide phosphate + Phosphate in the cytosol. glutamate-5-semialdehyde dehydrogenase (EC 1.2.1.41), encoded by EcSMS35_0297.
- 2-keto-4-methylthiobutyrate + L-Glutamate -> 2-Oxoglutarate + L-Methionine in the cytosol. 2 keto 4 methylthiobutyrate transamination (EC 2.6.1.5, 2.6.1.57), encoded by EcSMS35_4515.
- 2-Oxoglutarate + N2-Succinyl-L-ornithine -> L-Glutamate + N2-Succinyl-L-glutamate 5-semialdehyde in the cytosol. Succinylornithine transaminase (EC 2.6.1.81), encoded by EcSMS35_1443.
- H2O + Nicotinamide adenine dinucleotide + N2-Succinyl-L-glutamate 5-semialdehyde -> 2 H+ + Nicotinamide adenine dinucleotide - reduced + N2-Succinyl-L-glutamate in the cytosol. Succinylglutamic semialdehyde dehydrogenase (EC 1.2.1.71), encoded by EcSMS35_1445.
- H2O + N2-Succinyl-L-glutamate -> L-Glutamate + Succinate in the cytosol. Succinylglutamate desuccinylase (EC 3.5.1.96), encoded by EcSMS35_1447.
- 1-Pyrroline-5-carboxylate + 2 H+ + Nicotinamide adenine dinucleotide phosphate - reduced -> Nicotinamide adenine dinucleotide phosphate + L-Proline in the cytosol. pyrroline-5-carboxylate reductase (EC 1.5.1.2), encoded by EcSMS35_0416.
- Flavin adenine dinucleotide oxidized + L-Proline -> 1-Pyrroline-5-carboxylate + Flavin adenine dinucleotide reduced + H+ in the cytosol. Proline dehydrogenase (EC 1.5.-.-, 1.5.99.8), encoded by EcSMS35_2111.
- H+ + Nicotinamide adenine dinucleotide - reduced + Succinic semialdehyde <-> gamma-hydroxybutyrate + Nicotinamide adenine dinucleotide in the cytosol. gamma-hydroxybutyrate dehydrogenase (NADH) (EC 1.1.1.61), encoded by EcSMS35_4267.
- H2O + Nicotinamide adenine dinucleotide + Succinic semialdehyde -> 2 H+ + Nicotinamide adenine dinucleotide - reduced + Succinate in the cytosol. succinate-semialdehyde dehydrogenase (NAD) (EC 1.2.1.16, 1.2.1.24), encoded by EcSMS35_1647.
- H2O + Nicotinamide adenine dinucleotide phosphate + Succinic semialdehyde -> 2 H+ + Nicotinamide adenine dinucleotide phosphate - reduced + Succinate in the cytosol. succinate-semialdehyde dehydrogenase (NADP) (EC 1.2.1.16, 1.2.1.79), encoded by EcSMS35_2781 or EcSMS35_1647.
- S-Adenosylmethioninamine + Putrescine -> 5-Methylthioadenosine + H+ + Spermidine in the cytosol. spermidine synthase (EC 2.5.1.16), encoded by EcSMS35_0131.
- 5-Methylthioadenosine + H2O -> 5-Methylthio-D-ribose + Adenine in the cytosol. methylthioadenosine nucleosidase (EC 3.2.2.16, 3.2.2.9), encoded by EcSMS35_0171.
- ATP + Reduced glutathione + Spermidine -> ADP + Glutathionylspermidine + H+ + Phosphate in the cytosol. Glutathionylspermidine synthetase (EC 6.3.1.8, 6.3.1.9), encoded by EcSMS35_3274.
- Glutathionylspermidine + H2O -> Reduced glutathione + Spermidine in the cytosol. Glutathionylspermidine amidase (EC 3.5.1.-, 3.5.1.78), encoded by EcSMS35_3274.
- Acetyl-CoA + Spermidine -> N1-Acetylspermidine + Coenzyme A + H+ in the cytosol. Spermidine acetyltransferase (EC 2.3.1.57), encoded by EcSMS35_1616.
- Acetyl-CoA + Spermidine -> Coenzyme A + H+ + N8-Acetylspermidine in the cytosol. Spermidine acetyltransferase (N8) (EC 2.3.1.57, 2.6.1.29), encoded by EcSMS35_1616.
- L-Arginine + Succinyl-CoA -> Coenzyme A + H+ + N2-Succinyl-L-arginine in the cytosol. Arginine succinyltransferase (EC 2.3.1.109), encoded by EcSMS35_1444.
- 2 H2O + 2 H+ + N2-Succinyl-L-arginine -> CO2 + 2 Ammonium + N2-Succinyl-L-ornithine in the cytosol. Succinylarginine dihydrolase (EC 3.5.3.23), encoded by EcSMS35_1446.
- H+ + Ornithine -> CO2 + Putrescine in the cytosol. Ornithine Decarboxylase (EC 4.1.1.17), encoded by EcSMS35_3109.
- S-Adenosyl-L-methionine + H+ -> S-Adenosylmethioninamine + CO2 in the cytosol. adenosylmethionine decarboxylase (EC 4.1.1.50), encoded by EcSMS35_0130.
- 1,5-Diaminopentane + S-Adenosylmethioninamine -> 5-Methylthioadenosine + H+ + N-3-aminopropyl-1,5-diaminopentane in the cytosol. aminopropylcadaverine synthase (EC 2.5.1, 2.5.1.16), encoded by EcSMS35_0131.
- H2O + L-Prolinylglycine -> Glycine + L-Proline in the cytosol. aminopeptidase (pro-gly), encoded by EcSMS35_4740 or EcSMS35_0291 or EcSMS35_2675 or EcSMS35_2187.
- L-Arginine + H+ -> Agmatine + CO2 in the periplasm. arginine decarboxylase (EC 4.1.1.19), encoded by EcSMS35_3081.
- 2 ATP + L-Glutamine + H2O + Bicarbonate -> 2 ADP + Carbamoyl phosphate + L-Glutamate + 2 H+ + Phosphate in the cytosol. carbamoyl-phosphate synthase (glutamine-hydrolysing) (EC 6.3.5.5), encoded by EcSMS35_0032 and EcSMS35_0033.

Genes: EcSMS35_2782, EcSMS35_1820, EcSMS35_1729, EcSMS35_4406, EcSMS35_2965, EcSMS35_4404, EcSMS35_1443, EcSMS35_3641, EcSMS35_0130, EcSMS35_3079, EcSMS35_4405, EcSMS35_4740, EcSMS35_0291, EcSMS35_2675, EcSMS35_2187, EcSMS35_0131, EcSMS35_4583, EcSMS35_3081, EcSMS35_4407, EcSMS35_3468, EcSMS35_1444, EcSMS35_0032, EcSMS35_0033, EcSMS35_0297, EcSMS35_4267, EcSMS35_0296, EcSMS35_3274, EcSMS35_0171, EcSMS35_4734, EcSMS35_3109, EcSMS35_2111, EcSMS35_0416, EcSMS35_3367, EcSMS35_1446, EcSMS35_1447, EcSMS35_1445, EcSMS35_1616, EcSMS35_1647, EcSMS35_2781, EcSMS35_4515

Subsystem: Arginine and proline metabolism